# De Novo Triacylglycerol Biosynthesis TG(8:0/19:0/14:0) (SMP0101196, PW102236)

Organism: Mus musculus
Category: Metabolic

## Description
A triglyceride (TG, triacylglycerol, TAG, or triacylglyceride) is an ester derived from glycerol and three fatty acids. Triglycerides are the main constituents of body fat in humans and other animals, as well as vegetable fat. They are also present in the blood to enable the bidirectional transference of adipose fat and blood glucose from the liver, and are a major component of human skin oils (Wikipedia). De novo biosynthesis of triglycerides is also known as the phosphatidic acid pathway, and it is mainly associated with the liver and adipose tissue. All membrane-localized enzymes are coloured dark green in the image. First, dihydroxyacetone phosphate (or glycerone phosphate) from glycolysis is used by the cytosolic enzyme glycerol-3-phosphate dehydrogenase [NAD(+)] to synthesize sn-glycerol 3-phosphate. Second, the mitochondrial outer membrane enzyme glycerol-3-phosphate acyltransferase esterifies an acyl-group to the sn-1 position of sn-glycerol 3-phosphate to form 1-acyl-sn-glycerol 3-phosphate (lysophosphatidic acid or LPA). The next three steps are localized to the endoplasmic reticulum membrane. The enzyme 1-acyl-sn-glycerol-3-phosphate acyltransferase converts LPA into phosphatidic acid (1,2-diacyl-sn-glycerol 3-phosphate) by esterifying an acyl-group to the sn-2 position of the glycerol backbone. Next, magnesium-dependent phosphatidate phosphatase catalyzes the conversion of phosphatidic acid into diacylglycerol. Last, the enzyme diacylglycerol O-acyltransferase synthesizes triacylglycerol from diacylglycerol and a fatty acyl-CoA.

## Proteins
Diacylglycerol O-acyltransferase 1 (Dgat1, Q9Z2A7); Glycerol-3-phosphate acyltransferase 1, mitochondrial (Gpam, Q61586); Phosphatidate phosphatase LPIN1 (Lpin1, Q91ZP3); 1-acyl-sn-glycerol-3-phosphate acyltransferase beta (Agpat2, Q8K3K7); Glycerol-3-phosphate dehydrogenase [NAD(+)], cytoplasmic (Gpd1, P13707)

## Metabolites
Coenzyme A; DG(8:0/19:0/0:0); Dihydroxyacetone phosphate; Glycerol 3-phosphate; Hydrogen Ion; LPA(8:0/0:0); NAD; NADH; Nonadecanoyl-CoA; Octanoyl-CoA; PA(8:0/19:0); Phosphate; TG(8:0/19:0/14:0); Tetradecanoyl-CoA; Water

## Reactions
1. NADH + Dihydroxyacetone phosphate + Hydrogen Ion => NAD + Glycerol 3-phosphate; catalyst: Glycerol-3-phosphate dehydrogenase [NAD(+)], cytoplasmic (Gpd1)
2. Octanoyl-CoA + Glycerol 3-phosphate => Coenzyme A + LPA(8:0/0:0); catalyst: Glycerol-3-phosphate acyltransferase 1, mitochondrial (Gpam)
3. Transport: LPA(8:0/0:0) [Mitochondrial Outer Membrane] => LPA(8:0/0:0) [Endoplasmic Reticulum Membrane]
4. LPA(8:0/0:0) + Nonadecanoyl-CoA => Coenzyme A + PA(8:0/19:0); catalyst: 1-acyl-sn-glycerol-3-phosphate acyltransferase beta (Agpat2)
5. Water + PA(8:0/19:0) => DG(8:0/19:0/0:0) + Phosphate; catalyst: Phosphatidate phosphatase LPIN1 (Lpin1)
6. Tetradecanoyl-CoA + DG(8:0/19:0/0:0) => Coenzyme A + TG(8:0/19:0/14:0); catalyst: Diacylglycerol O-acyltransferase 1 (Dgat1)

## Linked pathways
Glycolysis via Dihydroxyacetone phosphate